Glyoxylate and dicarboxylate metabolism in an organism or community that the file does not name
Subsystem of SRR9222407.asm1 (Gibbons-Lab/2021_microbiome_course_data), a genome-scale metabolic model of an organism or community that the file does not name. It holds 4 reactions and 6 genes.
The model file names no subsystems; reactions are grouped by the subsystem or pathway that their identifiers have in BiGG, VMH, KEGG or MetaCyc, so a group may be only a fragment of its pathway.

1. 2-dehydro-3-deoxy-phosphogluconate aldolase (DDPGA), EC 4.1.3.16, 4.1.3.42
   4 Hydroxy 2 oxoglutarate ⇌ Glyoxylate + Pyruvate  (cytosol)
   Genes: k141_3055_1 and k141_892_36

2. Glyoxylate oxidase (GLXO1)
   Glyoxylate + H2O + NAD+ → 2 H+ + NADH + Oxalate  (cytosol)
   Genes: k141_92_7

3. Glycolate oxidase (GLYCTO1), EC 1.1.3.15
   Glycolate + O2 → Glyoxylate + Hydrogen peroxide  (cytosol)
   Genes: k141_3001_1

4. (3R)-3-Hydroxybutanoyl-CoA hydro-lyase (HBCHLR), EC 4.2.1.55
   (R)-3-Hydroxybutyryl-CoA ⇌ Crotonoyl-CoA + H2O  (cytosol)
   Genes: k141_110_2 or k141_1780_19

Genes: k141_3055_1, k141_892_36, k141_92_7, k141_3001_1, k141_110_2, k141_1780_19